Biosynthesis of secondary metabolites - Fenollaria massiliensis
KEGG pathway fms01110
Organism: Fenollaria massiliensis (Prokaryotes > Bacteria > Clostridia > Fenollaria)
The steps and any description are KEGG's general ones. This genome's genes are matched to them by orthology.
Only part of this genome's gene assignments is listed here.
Class: Pathway map

C10-C20 isoprenoid biosynthesis, bacteria (module M00364, complete in this genome)
1) Dimethylallyl diphosphate + Isopentenyl diphosphate <=> Geranyl diphosphate. Dimethylallyl diphosphate + Isopentenyl diphosphate <=> Diphosphate + Geranyl diphosphate (R01658, EC 2.5.1.1). Catalysed by geranylgeranyl diphosphate synthase, type II: M1R53_03780.
2) Geranyl diphosphate + Isopentenyl diphosphate <=> trans,trans-Farnesyl diphosphate. Geranyl diphosphate + Isopentenyl diphosphate <=> Diphosphate + trans,trans-Farnesyl diphosphate (R02003, EC 2.5.1.10). Catalysed by geranylgeranyl diphosphate synthase, type II: M1R53_03780.
3) trans,trans-Farnesyl diphosphate + Isopentenyl diphosphate <=> Geranylgeranyl diphosphate. trans,trans-Farnesyl diphosphate + Isopentenyl diphosphate <=> Diphosphate + Geranylgeranyl diphosphate (R02061, EC 2.5.1.29). Catalysed by geranylgeranyl diphosphate synthase, type II: M1R53_03780.

Shikimate pathway, phosphoenolpyruvate + erythrose-4P => chorismate (module M00022, partly present)
1) Phosphoenolpyruvate + D-Erythrose 4-phosphate <=> 2-Dehydro-3-deoxy-D-arabino-heptonate 7-phosphate. Phosphoenolpyruvate + D-Erythrose 4-phosphate + H2O <=> 2-Dehydro-3-deoxy-D-arabino-heptonate 7-phosphate + Orthophosphate (R01826, EC 2.5.1.54). Catalysed by 3-deoxy-7-phosphoheptulonate synthase: aroF (M1R53_05795).
2) 2-Dehydro-3-deoxy-D-arabino-heptonate 7-phosphate <=> 3-Dehydroquinate. 2-Dehydro-3-deoxy-D-arabino-heptonate 7-phosphate <=> 3-Dehydroquinate + Orthophosphate (R03083, EC 4.2.3.4). Catalysed by 3-dehydroquinate synthase: M1R53_05790.
3) 3-Dehydroquinate <=> 3-Dehydroshikimate. 3-Dehydroquinate <=> 3-Dehydroshikimate + H2O (R03084, EC 4.2.1.10). Catalysed by 3-dehydroquinate dehydratase II: aroQ (M1R53_05770).
4) 3-Dehydroshikimate <=> Shikimate. Reaction R02413.
5) Shikimate <=> Shikimate 3-phosphate. ATP + Shikimate <=> ADP + Shikimate 3-phosphate (R02412, EC 2.7.1.71). Catalysed by shikimate kinase: M1R53_05775.
6) Shikimate 3-phosphate <=> 5-O-(1-Carboxyvinyl)-3-phosphoshikimate. Phosphoenolpyruvate + Shikimate 3-phosphate <=> Orthophosphate + 5-O-(1-Carboxyvinyl)-3-phosphoshikimate (R03460, EC 2.5.1.19). Catalysed by 3-phosphoshikimate 1-carboxyvinyltransferase: M1R53_05785.
7) 5-O-(1-Carboxyvinyl)-3-phosphoshikimate <=> Chorismate. 5-O-(1-Carboxyvinyl)-3-phosphoshikimate <=> Chorismate + Orthophosphate (R01714, EC 4.2.3.5). Catalysed by chorismate synthase: aroC (M1R53_05780).

C5 isoprenoid biosynthesis, non-mevalonate pathway (module M00096, partly present)
1) D-Glyceraldehyde 3-phosphate + Pyruvate <=> 1-Deoxy-D-xylulose 5-phosphate. Reaction R05636.
2) 1-Deoxy-D-xylulose 5-phosphate <=> 2-C-Methyl-D-erythritol 4-phosphate. Reaction R05688.
3) 2-C-Methyl-D-erythritol 4-phosphate <=> 4-(Cytidine 5'-diphospho)-2-C-methyl-D-erythritol. 2-C-Methyl-D-erythritol 4-phosphate + CTP <=> 4-(Cytidine 5'-diphospho)-2-C-methyl-D-erythritol + Diphosphate (R05633, EC 2.7.7.60). Catalysed by 2-C-methyl-D-erythritol 4-phosphate cytidylyltransferase: ispD (M1R53_06450).
4) 4-(Cytidine 5'-diphospho)-2-C-methyl-D-erythritol <=> 2-Phospho-4-(cytidine 5'-diphospho)-2-C-methyl-D-erythritol. 4-(Cytidine 5'-diphospho)-2-C-methyl-D-erythritol + ATP <=> 2-Phospho-4-(cytidine 5'-diphospho)-2-C-methyl-D-erythritol + ADP (R05634, EC 2.7.1.148). Catalysed by 4-diphosphocytidyl-2-C-methyl-D-erythritol kinase: ispE (M1R53_06225).
5) 2-Phospho-4-(cytidine 5'-diphospho)-2-C-methyl-D-erythritol <=> 2-C-Methyl-D-erythritol 2,4-cyclodiphosphate. 2-Phospho-4-(cytidine 5'-diphospho)-2-C-methyl-D-erythritol <=> 2-C-Methyl-D-erythritol 2,4-cyclodiphosphate + CMP (R05637, EC 4.6.1.12). Catalysed by 2-C-methyl-D-erythritol 2,4-cyclodiphosphate synthase: ispF (M1R53_06445).
6) 2-C-Methyl-D-erythritol 2,4-cyclodiphosphate <=> 1-Hydroxy-2-methyl-2-butenyl 4-diphosphate. 2-C-Methyl-D-erythritol 2,4-cyclodiphosphate + 2 Reduced ferredoxin <=> 1-Hydroxy-2-methyl-2-butenyl 4-diphosphate + H2O + 2 Oxidized ferredoxin (R08689, EC 1.17.7.1). Catalysed by (E)-4-hydroxy-3-methylbut-2-enyl-diphosphate synthase: ispG (M1R53_04145). Alternatively: 1-Hydroxy-2-methyl-2-butenyl 4-diphosphate + H2O + Oxidized flavodoxin <=> 2-C-Methyl-D-erythritol 2,4-cyclodiphosphate + Reduced flavodoxin (R10859, EC 1.17.7.3). Catalysed by (E)-4-hydroxy-3-methylbut-2-enyl-diphosphate synthase: ispG.
7) 1-Hydroxy-2-methyl-2-butenyl 4-diphosphate <=> Isopentenyl diphosphate. Reaction R05884.
8) Isopentenyl diphosphate <=> Dimethylallyl diphosphate (R01123, EC 5.3.3.2). Catalysed by isopentenyl-diphosphate Delta-isomerase: fni (M1R53_06800).

Siroheme biosynthesis, glutamyl-tRNA => siroheme (module M00846, partly present)
1) L-Glutamyl-tRNA(Glu) <=> (S)-4-Amino-5-oxopentanoate. Reaction R04109.
2) (S)-4-Amino-5-oxopentanoate <=> 5-Aminolevulinate. Reaction R02272.
3) 5-Aminolevulinate <=> Porphobilinogen. 2 5-Aminolevulinate <=> Porphobilinogen + 2 H2O (R00036, EC 4.2.1.24). Catalysed by porphobilinogen synthase: hemB (M1R53_01330).
4) Porphobilinogen <=> Hydroxymethylbilane. 4 Porphobilinogen + H2O <=> Hydroxymethylbilane + 4 Ammonia (R00084, EC 2.5.1.61). Catalysed by hydroxymethylbilane synthase: hemC (M1R53_01320).
5) Hydroxymethylbilane <=> Uroporphyrinogen III. Hydroxymethylbilane <=> Uroporphyrinogen III + H2O (R03165, EC 4.2.1.75). Catalysed by uroporphyrinogen III methyltransferase / synthase: cobA (M1R53_01325).
6) Uroporphyrinogen III <=> Precorrin 2. 2 S-Adenosyl-L-methionine + Uroporphyrinogen III <=> 2 S-Adenosyl-L-homocysteine + Precorrin 2 (R03194, EC 2.1.1.107). Catalysed by uroporphyrinogen III methyltransferase / synthase: cobA.
7) Precorrin 2 <=> Sirohydrochlorin. Precorrin 2 + NAD+ <=> Sirohydrochlorin + NADH + H+ (R03947, EC 1.3.1.76). Catalysed by precorrin-2 dehydrogenase: M1R53_01315.
8) Sirohydrochlorin <=> Siroheme. Reaction R02864.

Further reactions
* L-Histidinol phosphate <=> L-Histidinol. L-Histidinol phosphate + H2O <=> L-Histidinol + Orthophosphate (R03013, EC 3.1.3.15). Catalysed by histidinol-phosphatase (PHP family): M1R53_05615.
* 2-Phosphoglycolate <=> Glycolate. 2-Phosphoglycolate + H2O <=> Glycolate + Orthophosphate (R01334, EC 3.1.3.18). Catalysed by phosphoglycolate phosphatase: M1R53_06395.
* Glycine <=> L-Serine. 5,10-Methylenetetrahydrofolate + Glycine + H2O <=> Tetrahydrofolate + L-Serine (R00945, EC 2.1.2.1). Catalysed by glycine hydroxymethyltransferase: M1R53_02950.
* Hydroxypyruvate <=> D-Glycerate. D-Glycerate + NAD+ <=> Hydroxypyruvate + NADH + H+ (R01388, EC 1.1.1.29). Catalysed by glycerate dehydrogenase: M1R53_00370.
* Glycine <=> Ammonia. Glycine + Tetrahydrofolate + NAD+ <=> 5,10-Methylenetetrahydrofolate + Ammonia + CO2 + NADH + H+ (R01221, EC 1.4.1.27). Catalysed by glycine cleavage system P protein (glycine dehydrogenase) subunit 1: gcvPA (M1R53_04655); glycine cleavage system P protein (glycine dehydrogenase) subunit 2: gcvPB (M1R53_04650); dihydrolipoyl dehydrogenase: lpdA (M1R53_03120); glycine cleavage system T protein (aminomethyltransferase): gcvT (M1R53_04665); glycine cleavage system H protein: gcvH (M1R53_04660).
* Riboflavin <=> FMN. ATP + Riboflavin <=> ADP + FMN (R00549, EC 2.7.1.26). Catalysed by riboflavin kinase / FMN adenylyltransferase: M1R53_04915.
* FMN <=> FAD. ATP + FMN <=> Diphosphate + FAD (R00161, EC 2.7.7.2). Catalysed by riboflavin kinase / FMN adenylyltransferase: M1R53_04915.
* D-Mannose 6-phosphate <=> D-Mannose 1-phosphate (R01818, EC 5.4.2.8). Catalysed by phosphomannomutase: M1R53_04835.
* L-Methionine <=> S-Adenosyl-L-methionine. Orthophosphate + Diphosphate + S-Adenosyl-L-methionine <=> ATP + L-Methionine + H2O (R00177, EC 2.5.1.6). Catalysed by S-adenosylmethionine synthetase: metK (M1R53_06545).
* ADP-glucose <=> Amylose. ADP-glucose + Amylose <=> ADP + Amylose (R02421, EC 2.4.1.21). Catalysed by starch synthase: M1R53_01235.
* Carbamoyl phosphate <=> L-Citrulline. Carbamoyl phosphate + L-Ornithine <=> Orthophosphate + L-Citrulline (R01398, EC 2.1.3.3). Catalysed by ornithine carbamoyltransferase: argF (M1R53_06855).
* L-Glutamate + L-Cysteine => gamma-L-Glutamyl-L-cysteine. ATP + L-Glutamate + L-Cysteine <=> ADP + Orthophosphate + gamma-L-Glutamyl-L-cysteine (R00894, EC 6.3.2.2). Catalysed by glutamate---cysteine ligase: M1R53_01185.
* trans,trans-Farnesyl diphosphate <=> di-trans,poly-cis-Undecaprenyl diphosphate. trans,trans-Farnesyl diphosphate + 8 Isopentenyl diphosphate <=> di-trans,poly-cis-Undecaprenyl diphosphate + 8 Diphosphate (R06447, EC 2.5.1.31). Catalysed by undecaprenyl diphosphate synthase: M1R53_04130.
* Malonyl-CoA <=> Dodecanoyl-[acyl-carrier protein]. Malonyl-CoA + Acetyl-CoA <=> Dodecanoyl-[acyl-carrier protein] (R11671). Catalysed by 3-oxoacyl-[acyl-carrier protein] reductase: M1R53_06560.
* Pyruvate <=> Phosphoenolpyruvate. ATP + Pyruvate <=> ADP + Phosphoenolpyruvate (R00200, EC 2.7.1.40). Catalysed by pyruvate kinase: pyk (M1R53_04695).
* Pyruvate <=> Acetyl-CoA. Pyruvate + CoA + NAD+ <=> Acetyl-CoA + CO2 + NADH + H+ (R00209, EC 1.2.1.104). Catalysed by dihydrolipoyl dehydrogenase: lpdA.
* Pyruvate <=> Acetyl-CoA. 2 Reduced ferredoxin + Acetyl-CoA + CO2 + 2 H+ <=> 2 Oxidized ferredoxin + Pyruvate + CoA (R01196, EC 1.2.7.1). Catalysed by pyruvate-ferredoxin/flavodoxin oxidoreductase: nifJ (M1R53_05455).
* Dimethylallyl diphosphate <=> tRNA containing 6-isopentenyladenosine. Dimethylallyl diphosphate + tRNA adenine <=> Diphosphate + tRNA containing 6-isopentenyladenosine (R01122, EC 2.5.1.75). Catalysed by tRNA dimethylallyltransferase: miaA (M1R53_04250).
* 2-Oxoglutarate <=> Succinyl-CoA. 2-Oxoglutarate + CoA + NAD+ <=> Succinyl-CoA + CO2 + NADH + H+ (R08549, EC 1.2.1.105). Catalysed by dihydrolipoyl dehydrogenase: lpdA.
* L-Glutamate <=> 2-Oxoglutarate. 2 L-Glutamate + NADP+ <=> L-Glutamine + 2-Oxoglutarate + NADPH + H+ (R00114, EC 1.4.1.13). Catalysed by glutamate synthase (NADPH) small chain: gltA (M1R53_03955).
* 3-Phospho-D-glycerate <=> 3-Phospho-D-glyceroyl phosphate. ATP + 3-Phospho-D-glycerate <=> ADP + 3-Phospho-D-glyceroyl phosphate (R01512, EC 2.7.2.3). Catalysed by phosphoglycerate kinase: M1R53_05275.
* L-Serine <=> Pyruvate. L-Serine <=> Pyruvate + Ammonia (R00220, EC 4.3.1.17). Catalysed by L-serine dehydratase: sdaAA (M1R53_03445), sdaAB (M1R53_03450).
* L-Serine <=> O-Phospho-L-serine. O-Phospho-L-serine + H2O <=> L-Serine + Orthophosphate (R00582, EC 3.1.3.3). Catalysed by phosphoserine phosphatase: M1R53_00205.
* L-Cystathionine <=> L-Homocysteine. L-Cystathionine + H2O <=> L-Homocysteine + Ammonia + Pyruvate (R01286, EC 4.4.1.13). Catalysed by cysteine-S-conjugate beta-lyase: M1R53_04640.
* L-Homocysteine <=> L-Methionine. 5-Methyltetrahydropteroyltri-L-glutamate + L-Homocysteine <=> Tetrahydropteroyltri-L-glutamate + L-Methionine (R04405, EC 2.1.1.14). Catalysed by 5-methyltetrahydropteroyltriglutamate--homocysteine methyltransferase: M1R53_00860.
* 2-Phospho-D-glycerate <=> Phosphoenolpyruvate. 2-Phospho-D-glycerate <=> Phosphoenolpyruvate + H2O (R00658, EC 4.2.1.11). Catalysed by enolase 1/2/3: eno (M1R53_05260).
* 2-Phospho-D-glycerate <=> 3-Phospho-D-glycerate (R01518, EC 5.4.2.12). Catalysed by 2,3-bisphosphoglycerate-independent phosphoglycerate mutase: gpmI (M1R53_05265).
* Ammonia <=> Carbamoyl phosphate. ATP + Ammonia + HCO3- <=> ADP + Carbamoyl phosphate + H2O (R00150, EC 2.7.2.2). Catalysed by carbamate kinase: arcC (M1R53_06850).
* Phosphatidylserine <=> Phosphatidylethanolamine. Phosphatidylserine <=> Phosphatidylethanolamine + CO2 (R02055, EC 4.1.1.65). Catalysed by phosphatidylserine decarboxylase: M1R53_07155.
* Phosphatidate <=> CDP-diacylglycerol. CTP + Phosphatidate <=> Diphosphate + CDP-diacylglycerol (R01799, EC 2.7.7.41). Catalysed by phosphatidate cytidylyltransferase: M1R53_04135.
* Phosphatidate <=> 1-Acyl-sn-glycerol 3-phosphate. Phosphatidate + CoA <=> 1-Acyl-sn-glycerol 3-phosphate + Acyl-CoA (R02241, EC 2.3.1.51). Catalysed by 1-acyl-sn-glycerol-3-phosphate acyltransferase: M1R53_04225.
* sn-Glycerol 3-phosphate <=> Glycerone phosphate. sn-Glycerol 3-phosphate + NAD+ <=> Glycerone phosphate + NADH + H+ (R00842, EC 1.1.1.94). Catalysed by glycerol-3-phosphate dehydrogenase (NAD(P)+): M1R53_02965.
* sn-Glycerol 3-phosphate <=> Glycerone phosphate. sn-Glycerol 3-phosphate + NADP+ <=> Glycerone phosphate + NADPH + H+ (R00844, EC 1.1.1.94). Catalysed by glycerol-3-phosphate dehydrogenase (NAD(P)+): M1R53_02965.
* sn-Glycerol 3-phosphate <=> 1-Acyl-sn-glycerol 3-phosphate. Acyl phosphate + sn-Glycerol 3-phosphate <=> 1-Acyl-sn-glycerol 3-phosphate + Orthophosphate (R12241, EC 2.3.1.275). Catalysed by acyl phosphate:glycerol-3-phosphate acyltransferase: plsY (M1R53_02960).
* D-Ribulose 5-phosphate <=> D-Xylulose 5-phosphate (R01529, EC 5.1.3.1). Catalysed by ribulose-phosphate 3-epimerase: rpe (M1R53_03075).
* D-Fructose 6-phosphate <=> D-Fructose 1,6-bisphosphate. ATP + D-Fructose 6-phosphate <=> ADP + D-Fructose 1,6-bisphosphate (R00756, EC 2.7.1.11). Catalysed by 6-phosphofructokinase 1: pfkA (M1R53_04700).
* D-Fructose 1,6-bisphosphate <=> Glycerone phosphate + D-Glyceraldehyde 3-phosphate (R01068, EC 4.1.2.13). Catalysed by fructose-bisphosphate aldolase, class I: M1R53_05560.
* D-Glyceraldehyde 3-phosphate <=> Glycerone phosphate (R01015, EC 5.3.1.1). Catalysed by triosephosphate isomerase (TIM): tpiA (M1R53_05270).
* D-Glyceraldehyde 3-phosphate <=> 3-Phospho-D-glyceroyl phosphate. D-Glyceraldehyde 3-phosphate + Orthophosphate + NAD+ <=> 3-Phospho-D-glyceroyl phosphate + NADH + H+ (R01061, EC 1.2.1.12). Catalysed by glyceraldehyde 3-phosphate dehydrogenase (phosphorylating): gap (M1R53_05280).
* D-Glyceraldehyde 3-phosphate + D-Fructose 6-phosphate <=> D-Erythrose 4-phosphate + D-Xylulose 5-phosphate. D-Fructose 6-phosphate + D-Glyceraldehyde 3-phosphate <=> D-Erythrose 4-phosphate + D-Xylulose 5-phosphate (R01067, EC 2.2.1.1). Catalysed by transketolase: tkt (M1R53_04390).
* D-Glyceraldehyde 3-phosphate + Sedoheptulose 7-phosphate <=> D-Xylulose 5-phosphate + D-Ribose 5-phosphate. Sedoheptulose 7-phosphate + D-Glyceraldehyde 3-phosphate <=> D-Ribose 5-phosphate + D-Xylulose 5-phosphate (R01641, EC 2.2.1.1). Catalysed by transketolase: tkt.
* D-Ribose 5-phosphate <=> 5-Phospho-alpha-D-ribose 1-diphosphate. ATP + D-Ribose 5-phosphate <=> AMP + 5-Phospho-alpha-D-ribose 1-diphosphate (R01049, EC 2.7.6.1). Catalysed by ribose-phosphate pyrophosphokinase: M1R53_04575.
* D-Ribose 5-phosphate <=> D-Ribulose 5-phosphate (R01056, EC 5.3.1.6). Catalysed by ribose 5-phosphate isomerase B: rpiB (M1R53_01915).
* D-Glyceraldehyde 3-phosphate + Sedoheptulose 7-phosphate <=> D-Erythrose 4-phosphate + D-Fructose 6-phosphate. Sedoheptulose 7-phosphate + D-Glyceraldehyde 3-phosphate <=> D-Erythrose 4-phosphate + D-Fructose 6-phosphate (R08575, EC 2.2.1.2). Catalysed by transaldolase: fsa (M1R53_04965).
* D-Fructose 6-phosphate <=> D-Fructose 1,6-bisphosphate. D-Fructose 1,6-bisphosphate + H2O <=> D-Fructose 6-phosphate + Orthophosphate (R00762, EC 3.1.3.11). Catalysed by fructose-1,6-bisphosphatase II: glpX (M1R53_04960).
* 2-Oxoadipate <=> Glutaryl-CoA. 2-Oxoadipate + CoA + NAD+ <=> Glutaryl-CoA + CO2 + NADH + H+ (R01933, EC 1.2.1.-). Catalysed by dihydrolipoyl dehydrogenase: lpdA.
* L-Arginine <=> L-Citrulline. L-Arginine + H2O <=> L-Citrulline + Ammonia (R00552, EC 3.5.3.6). Catalysed by arginine deiminase: arcA (M1R53_06860).
* L-Arginine <=> Agmatine. L-Arginine <=> Agmatine + CO2 (R00566, EC 4.1.1.19). Catalysed by arginine decarboxylase: M1R53_06215.
* (S)-Malate <=> Fumarate. (S)-Malate <=> Fumarate + H2O (R01082, EC 4.2.1.2). Catalysed by fumarate hydratase subunit alpha: M1R53_04080; fumarate hydratase subunit beta: M1R53_04085.
* alpha-D-Glucose 6-phosphate <=> beta-D-Glucose 6-phosphate (R02739, EC 5.3.1.9). Catalysed by glucose-6-phosphate isomerase: M1R53_00470.
* alpha-D-Glucose 6-phosphate <=> beta-D-Fructose 6-phosphate (R02740, EC 5.3.1.9). Catalysed by glucose-6-phosphate isomerase: M1R53_00470.
* alpha-D-Glucose 6-phosphate <=> D-Fructose 6-phosphate (R13199, EC 5.3.1.9). Catalysed by glucose-6-phosphate isomerase: M1R53_00470.
* D-Glucose 6-phosphate <=> D-Fructose 6-phosphate (R00771, EC 5.3.1.9). Catalysed by glucose-6-phosphate isomerase: M1R53_00470.
* Starch <=> D-Glucose 1-phosphate. Starch + Orthophosphate <=> Amylose + D-Glucose 1-phosphate (R02111, EC 2.4.1.1). Catalysed by 4-alpha-glucanotransferase: M1R53_06100.
* Aminofructose 6-phosphate <=> Iminoerythrose 4-phosphate. Aminofructose 6-phosphate + D-Ribose 5-phosphate <=> Iminoerythrose 4-phosphate + Sedoheptulose 7-phosphate (R06590, EC 2.2.1.1). Catalysed by transketolase: tkt.
* AMP <=> ADP. ATP + AMP <=> 2 ADP (R00127, EC 2.7.4.3). Catalysed by adenylate kinase: M1R53_01125.
* IMP <=> 1-(5'-Phosphoribosyl)-5-formamido-4-imidazolecarboxamide. IMP + H2O <=> 1-(5'-Phosphoribosyl)-5-formamido-4-imidazolecarboxamide (R01127, EC 3.5.4.10). Catalysed by phosphoribosylaminoimidazolecarboxamide formyltransferase / IMP cyclohydrolase: purH (M1R53_03415).
* IMP <=> Xanthosine 5'-phosphate. IMP + NAD+ + H2O <=> Xanthosine 5'-phosphate + NADH + H+ (R01130, EC 1.1.1.205). Catalysed by IMP dehydrogenase: guaB (M1R53_01535).
* Xanthosine 5'-phosphate <=> Xanthine. Xanthosine 5'-phosphate + Diphosphate <=> Xanthine + 5-Phospho-alpha-D-ribose 1-diphosphate (R02142, EC 2.4.2.8). Catalysed by hypoxanthine phosphoribosyltransferase: hpt (M1R53_02620).
* 5-Phosphoribosylamine <=> 5-Phospho-alpha-D-ribose 1-diphosphate. 5-Phosphoribosylamine + Diphosphate + L-Glutamate <=> L-Glutamine + 5-Phospho-alpha-D-ribose 1-diphosphate + H2O (R01072, EC 2.4.2.14). Catalysed by amidophosphoribosyltransferase: purF (M1R53_01745).
* Butanoyl-CoA <=> Crotonoyl-CoA. Butanoyl-CoA + FAD <=> FADH2 + Crotonoyl-CoA (R01175, EC 1.3.8.7). Catalysed by acyl-CoA dehydrogenase: M1R53_00850.
* (S)-2-Methylbutanoyl-CoA <=> 2-Methylbut-2-enoyl-CoA. (S)-2-Methylbutanoyl-CoA + Acceptor <=> 2-Methylbut-2-enoyl-CoA + Reduced acceptor (R03172, EC 1.3.8.7). Catalysed by acyl-CoA dehydrogenase: M1R53_00850.
* 5'-Phosphoribosylglycinamide <=> 5'-Phosphoribosyl-N-formylglycinamide. 10-Formyltetrahydrofolate + 5'-Phosphoribosylglycinamide <=> Tetrahydrofolate + 5'-Phosphoribosyl-N-formylglycinamide (R04325, EC 2.1.2.2). Catalysed by phosphoribosylglycinamide formyltransferase 1: purN (M1R53_03410).
* 5'-Phosphoribosyl-N-formylglycinamide <=> 2-(Formamido)-N1-(5'-phosphoribosyl)acetamidine. ATP + 5'-Phosphoribosyl-N-formylglycinamide + L-Glutamine + H2O <=> ADP + Orthophosphate + 2-(Formamido)-N1-(5'-phosphoribosyl)acetamidine + L-Glutamate (R04463, EC 6.3.5.3). Catalysed by phosphoribosylformylglycinamidine synthase: M1R53_03510.
* 2-(Formamido)-N1-(5'-phosphoribosyl)acetamidine <=> Aminoimidazole ribotide. ATP + 2-(Formamido)-N1-(5'-phosphoribosyl)acetamidine <=> ADP + Orthophosphate + Aminoimidazole ribotide (R04208, EC 6.3.3.1). Catalysed by phosphoribosylformylglycinamidine cyclo-ligase: purM (M1R53_03405).
* 5-Carboxyamino-1-(5-phospho-D-ribosyl)imidazole <=> 1-(5-Phospho-D-ribosyl)-5-amino-4-imidazolecarboxylate (R07405, EC 5.4.99.18). Catalysed by 5-(carboxyamino)imidazole ribonucleotide mutase: purE (M1R53_03400).
* 1-(5-Phospho-D-ribosyl)-5-amino-4-imidazolecarboxylate <=> 1-(5'-Phosphoribosyl)-5-amino-4-(N-succinocarboxamide)-imidazole. ATP + 1-(5-Phospho-D-ribosyl)-5-amino-4-imidazolecarboxylate + L-Aspartate <=> ADP + Orthophosphate + 1-(5'-Phosphoribosyl)-5-amino-4-(N-succinocarboxamide)-imidazole (R04591, EC 6.3.2.6). Catalysed by phosphoribosylaminoimidazole-succinocarboxamide synthase: M1R53_00815, M1R53_01740.
* 1-(5'-Phosphoribosyl)-5-amino-4-(N-succinocarboxamide)-imidazole <=> 1-(5'-Phosphoribosyl)-5-amino-4-imidazolecarboxamide. 1-(5'-Phosphoribosyl)-5-amino-4-(N-succinocarboxamide)-imidazole <=> Fumarate + 1-(5'-Phosphoribosyl)-5-amino-4-imidazolecarboxamide (R04559, EC 4.3.2.2). Catalysed by adenylosuccinate lyase: purB (M1R53_01750).
* 1-(5'-Phosphoribosyl)-5-amino-4-imidazolecarboxamide <=> 1-(5'-Phosphoribosyl)-5-formamido-4-imidazolecarboxamide. 10-Formyltetrahydrofolate + 1-(5'-Phosphoribosyl)-5-amino-4-imidazolecarboxamide <=> Tetrahydrofolate + 1-(5'-Phosphoribosyl)-5-formamido-4-imidazolecarboxamide (R04560, EC 2.1.2.3). Catalysed by phosphoribosylaminoimidazolecarboxamide formyltransferase / IMP cyclohydrolase: purH.
* UDP-glucose <=> D-Glucose 1-phosphate. UTP + D-Glucose 1-phosphate <=> Diphosphate + UDP-glucose (R00289, EC 2.7.7.9). Catalysed by UTP--glucose-1-phosphate uridylyltransferase: galU (M1R53_01800).
* Enzyme N6-(dihydrolipoyl)lysine + NAD+ <=> Enzyme N6-(lipoyl)lysine + NADH + H+ (R07618, EC 1.8.1.4). Catalysed by dihydrolipoyl dehydrogenase: lpdA.

Other genes on the map
* ppdK (M1R53_03520): pyruvate, phosphate dikinase [K01006; EC 2.7.9.1]
* plsX (M1R53_03160): phosphate acyltransferase PlsX [K03621; EC 2.3.1.274]

Modules complete in this genome
* C10-C20 isoprenoid biosynthesis, bacteria (M00364)
